. (ModelSEED/MicrobiomeNotebooks): Valine, leucine and isoleucine degradation
Organism: Acidaminococcus fermentans DSM 20731
6 reactions and 4 genes.
The model file names no subsystems; reactions are grouped by the subsystem or pathway that their identifiers have in BiGG, VMH, KEGG or MetaCyc, so a group may be only a fragment of its pathway.

1. L-Isoleucine:2-oxoglutarate aminotransferase, EC 2.6.1.42
   2-Oxoglutarate + L-Isoleucine <=> L-Glutamate + 3MOP  (cytosol)
   Genes: KEEIED_07015

2. L-Valine:2-oxoglutarate aminotransferase, EC 2.6.1.42, 2.6.1.6
   2-Oxoglutarate + L-Valine <=> L-Glutamate + 3-Methyl-2-oxobutanoate  (cytosol)
   Genes: KEEIED_07015

3. L-Leucine:2-oxoglutarate aminotransferase, EC 2.6.1.42, 2.6.1.6, 2.6.1.67
   2-Oxoglutarate + L-Leucine <=> L-Glutamate + 4MOP  (cytosol)
   Genes: KEEIED_07015

4. (S)-3-Hydroxyisobutyryl-CoA hydro-lyase, EC 4.2.1.17
   H2O + Methacrylyl-CoA <=> (S)-3-Hydroxyisobutyryl-CoA  (cytosol)
   Genes: KEEIED_02905 or KEEIED_07480

5. (2S,3S)-3-Hydroxy-2-methylbutanoyl-CoA hydro-liase, EC 4.2.1.17
   2-methyl-3-hydroxy-butyryl-CoA <=> H2O + Tiglyl-CoA  (cytosol)
   Genes: KEEIED_02905 or KEEIED_07480

6. acetyl-CoA:propanoyl-CoA 2-C-acetyltransferase, EC 2.3.1.16, 2.3.1.9
   Acetyl-CoA + Propionyl-CoA <=> CoA + 2-Methylacetoacetyl-CoA  (cytosol)
   Genes: KEEIED_01965

Genes: KEEIED_07015, KEEIED_02905, KEEIED_07480, KEEIED_01965